Tyrosine, Tryptophan, and Phenylalanine Metabolism in an organism or community that the file does not name
Subsystem of SRR9222096.asm1 (Gibbons-Lab/2021_microbiome_course_data), a genome-scale metabolic model of an organism or community that the file does not name. It holds 20 reactions and 25 genes.
The model file names no subsystems; reactions are grouped by the subsystem or pathway that their identifiers have in BiGG, VMH, KEGG or MetaCyc, so a group may be only a fragment of its pathway.

reaction | equation | compartment | EC | gene rule | PMID
Aldehyde dehydrogenase  indole 3 acetaldehyde  NADP | H2O + Indole 3 acetaldehyde + NADP+ → 2 H+ + Indole 3 acetate + NADPH | cytosol | 1.2.1.5 | k141_469_54 | -
3-deoxy-D-arabino-heptulosonate 7-phosphate synthetase | D-Erythrose 4-phosphate + H2O + Phosphoenolpyruvate → 2-Dehydro-3-deoxy-D-arabino-heptonate 7-phosphate + Phosphate | cytosol | 2.5.1.54 | k141_451_21 or k141_477_92 | -
3-dehydroquinate synthase | 2-Dehydro-3-deoxy-D-arabino-heptonate 7-phosphate → 3-Dehydroquinate + Phosphate | cytosol | 4.2.3.4 | k141_470_18 | -
3-dehydroquinate dehydratase, irreversible | 3-Dehydroquinate → 3-Dehydroshikimate + H2O | cytosol | 4.2.1.10 | k141_470_18 or k141_50_13 or k141_54_108 | -
Shikimate dehydrogenase | 3-Dehydroshikimate + H+ + NADPH ⇌ NADP+ + Shikimate | cytosol | 1.1.1.25, 1.1.1.282 | k141_470_18 or k141_526_155 | -
Shikimate kinase | ATP + Shikimate → ADP + H+ + Shikimate 5-phosphate | cytosol | 2.7.1.71 | k141_424_38 or k141_470_18 | -
3-phosphoshikimate 1-carboxyvinyltransferase | Phosphoenolpyruvate + Shikimate 5-phosphate ⇌ 5-O-(1-Carboxyvinyl)-3-phosphoshikimate + Phosphate | cytosol | 2.5.1.19 | k141_470_18 or k141_50_123 | -
Chorismate synthase | 5-O-(1-Carboxyvinyl)-3-phosphoshikimate → Chorismate + Phosphate | cytosol | 4.2.3.5 | k141_363_98 | -
Anthranilate synthase | Chorismate + L-Glutamine → Anthranilate + L-Glutamate + H+ + Pyruvate | cytosol | 4.1.3.27 | k141_159_27 or k141_159_28 or (k141_159_27 and k141_159_28) or (k141_159_27 and k141_159_29) or (k141_159_27 and k141_543_34) | -
Anthranilate phosphoribosyltransferase | Anthranilate + 5-Phospho-alpha-D-ribose 1-diphosphate → Diphosphate + N-(5-Phospho-D-ribosyl)anthranilate | cytosol | 2.4.2.18 | k141_159_27 or k141_159_28 or k141_159_29 | -
Phosphoribosylanthranilate isomerase (irreversible) | N-(5-Phospho-D-ribosyl)anthranilate → 1-(2-Carboxyphenylamino)-1-deoxy-D-ribulose 5-phosphate | cytosol | 5.3.1.24 | k141_159_30 or k141_159_31 or k141_363_32 | -
Indole-3-glycerol-phosphate synthase | 1-(2-Carboxyphenylamino)-1-deoxy-D-ribulose 5-phosphate + H+ → C'-(3-Indolyl)-glycerol 3-phosphate + CO2 + H2O | cytosol | 4.1.1.48 | k141_159_28 or k141_159_30 or k141_159_31 | -
Tryptophan synthase (indoleglycerol phosphate) | C'-(3-Indolyl)-glycerol 3-phosphate + L-Serine → Glyceraldehyde 3-phosphate + H2O + L-Tryptophan | cytosol | 4.2.1.20 | k141_159_26 or k141_159_31 or (k141_159_26 and k141_159_31) or (k141_159_31 and k141_50_43) or (k141_159_26 and k141_159_31 and k141_50_43) | -
Tryptophan synthase (indoleglycerol phosphate) | C'-(3-Indolyl)-glycerol 3-phosphate → Glyceraldehyde 3-phosphate + Indole | cytosol | 4.1.2.8, 4.2.1.20 | k141_159_26 or k141_159_31 or (k141_159_26 and k141_159_31) | -
Tryptophan synthase (indole) | Indole + L-Serine → H2O + L-Tryptophan | cytosol | 4.2.1.122, 4.2.1.20 | k141_159_26 or k141_50_43 or (k141_159_26 and k141_159_31) | -
Phenylalanine transaminase | 2-Oxoglutarate + L-Phenylalanine ⇌ L-Glutamate + Phenylpyruvate | cytosol | 2.6.1.1, 2.6.1.5, 2.6.1.57, 2.6.1.9 | k141_363_41 or k141_484_19 or k141_543_106 or k141_65_131 or k141_65_145 | -
Tyrosine transaminase | 2-Oxoglutarate + L-Tyrosine ⇌ 3-(4-Hydroxyphenyl)pyruvate + L-Glutamate | cytosol | 2.6.1.1, 2.6.1.5, 2.6.1.57, 2.6.1.9 | k141_363_41 or k141_543_106 or k141_65_131 or k141_65_145 | -
Tyrosine transaminase  irreversible | 3-(4-Hydroxyphenyl)pyruvate + L-Glutamate → 2-Oxoglutarate + L-Tyrosine | cytosol | 2.6.1.1, 2.6.1.5, 2.6.1.57, 2.6.1.9 | k141_484_19 or k141_543_106 or k141_65_145 | -
Chorismate mutase | Chorismate → Prephenate | cytosol | 5.4.99.5 | k141_451_19 or k141_451_21 or k141_477_92 | -
Prephenate dehydratase | H+ + Prephenate → CO2 + H2O + Phenylpyruvate | cytosol | 4.2.1.51, 4.2.1.91 | k141_451_19 or k141_451_21 | -